Cardiolipin Biosynthesis CL(16:1(9Z)/14:0/16:1(9Z)/14:0) (SMP0676257)

Organism: Escherichia coli O157:H7
Category: Metabolite Pathway / Metabolic
Propagated by homology from SMP0641450

Description
Phospholipids are membrane components in E. coli. The major phospholipids of E. coli are phosphatidylethanolamine, phosphatidylglycerol, and cardiolipin. All phospholipids contain sn-glycerol-3-phosphate esterified with fatty acids at the sn-1 and sn-2 positions. The reaction starts from a glycerone phosphate (dihydroxyacetone phosphate) produced in glycolysis. The glycerone phosphate is transformed into an sn-glycerol 3-phosphate (glycerol 3 phosphate) by NADPH-driven glycerol-3-phosphate dehydrogenase. sn-Glycerol 3-phosphate is transformed to a 1-acyl-sn-glycerol 3-phosphate (lysophosphatidic acid). This can be achieved by an sn-glycerol-3-phosphate acyltransferase that interacts either with a long-chain acyl-CoA or with an acyl-[acp]. The 1-acyl-sn-glycerol 3-phosphate is transformed into a 1,2-diacyl-sn-glycerol 3-phosphate (phosphatidic acid) through a 1-acylglycerol-3-phosphate O-acyltransferase. This compound is then converted into a CPD-diacylglycerol through a CTP phosphatidate cytididyltransferase. CPD-diacylglycerol can be transformed either into an L-1-phosphatidylserine or an L-1-phosphatidylglycerol-phosphate through a phosphatidylserine synthase or a phosphatidylglycerophosphate synthase, respectively. The L-1-phosphatidylserine transforms into L-1-phosphatidylethanolamine through a phosphatidylserine decarboxylase. On the other hand, L-1-phosphatidylglycerol-phosphate gets transformed into an L-1-phosphatidyl-glycerol through a phosphatidylglycerophosphatase. These 2 products combine to produce a cardiolipin and an ethanolamine. The L-1 phosphatidyl-glycerol can also interact with cardiolipin synthase resulting in a glycerol and a cardiolipin.

References
PMID 8041620, PMID 9278503, PMID 16738553, PMID 10074094, PMID 6251087, PMID 6997313, PMID 1557036, PMID 2995358, PMID 2002065, PMID 9205837, PMID 3042771, PMID 7610040, PMID 2846511, PMID 8940025, PMID 9097039, PMID 2846510, PMID 8905232